# Glycolysis / Gluconeogenesis - Streptococcus agalactiae NGBS061
KEGG pathway sage00010
Organism: Streptococcus agalactiae NGBS061 (Prokaryotes > Bacteria > Bacilli > Streptococcus)
Projected from a reference pathway through KEGG orthologs, so not all of it need apply to this organism.
Class: Metabolism > Carbohydrate metabolism

Glycolysis is the process of converting glucose into pyruvate and generating small amounts of ATP (energy) and NADH (reducing power). It is a central pathway that produces important precursor metabolites: six-carbon compounds of glucose-6P and fructose-6P and three-carbon compounds of glycerone-P, glyceraldehyde-3P, glycerate-3P, phosphoenolpyruvate, and pyruvate. Acetyl-CoA, another important precursor metabolite, is produced by oxidative decarboxylation of pyruvate. When the enzyme genes of this pathway are examined in completely sequenced genomes, the reaction steps of three-carbon compounds from glycerone-P to pyruvate form a conserved core module, which is found in almost all organisms and which sometimes contains operon structures in bacterial genomes. Gluconeogenesis is a synthesis pathway of glucose from noncarbohydrate precursors. It is essentially a reversal of glycolysis with minor variations of alternative paths.

[Glycolysis (Embden-Meyerhof pathway), glucose => pyruvate (module M00001, complete in this genome)]
(1) alpha-D-Glucose => alpha-D-Glucose 6-phosphate. ATP + alpha-D-Glucose <=> ADP + alpha-D-Glucose 6-phosphate (R01786, EC 2.7.1.2). Catalysed by glucokinase: EN72_02745.
(2) alpha-D-Glucose 6-phosphate <=> D-Fructose 6-phosphate (R13199, EC 5.3.1.9). Catalysed by glucose-6-phosphate isomerase: pgi (EN72_02375).
(3) D-Fructose 6-phosphate => D-Fructose 1,6-bisphosphate. ATP + D-Fructose 6-phosphate <=> ADP + D-Fructose 1,6-bisphosphate (R00756, EC 2.7.1.11). Catalysed by 6-phosphofructokinase 1: EN72_05300.
(4) D-Fructose 1,6-bisphosphate <=> Glycerone phosphate + D-Glyceraldehyde 3-phosphate (R01068, EC 4.1.2.13). Catalysed by fructose-bisphosphate aldolase, class II: EN72_00905.
(5) Glycerone phosphate <=> D-Glyceraldehyde 3-phosphate. D-Glyceraldehyde 3-phosphate <=> Glycerone phosphate (R01015, EC 5.3.1.1). Catalysed by triosephosphate isomerase (TIM): EN72_04555.
(6) D-Glyceraldehyde 3-phosphate <=> 3-Phospho-D-glyceroyl phosphate. D-Glyceraldehyde 3-phosphate + Orthophosphate + NAD+ <=> 3-Phospho-D-glyceroyl phosphate + NADH + H+ (R01061, EC 1.2.1.12). Catalysed by glyceraldehyde 3-phosphate dehydrogenase (phosphorylating): EN72_09590.
(7) 3-Phospho-D-glyceroyl phosphate <=> 3-Phospho-D-glycerate. ATP + 3-Phospho-D-glycerate <=> ADP + 3-Phospho-D-glyceroyl phosphate (R01512, EC 2.7.2.3). Catalysed by phosphoglycerate kinase: EN72_09580.
(8) 3-Phospho-D-glycerate <=> 2-Phospho-D-glycerate. 2-Phospho-D-glycerate <=> 3-Phospho-D-glycerate (R01518, EC 5.4.2.11). Catalysed by 2,3-bisphosphoglycerate-dependent phosphoglycerate mutase: EN72_04560.
(9) 2-Phospho-D-glycerate <=> Phosphoenolpyruvate. 2-Phospho-D-glycerate <=> Phosphoenolpyruvate + H2O (R00658, EC 4.2.1.11). Catalysed by enolase 1/2/3: EN72_03560.
(10) Phosphoenolpyruvate => Pyruvate. ATP + Pyruvate <=> ADP + Phosphoenolpyruvate (R00200, EC 2.7.1.40). Catalysed by pyruvate kinase: EN72_05305.

[Pyruvate oxidation, pyruvate => acetyl-CoA (module M00307, complete in this genome)]
(1) Pyruvate + Thiamin diphosphate => 2-(alpha-Hydroxyethyl)thiamine diphosphate. Pyruvate + Thiamin diphosphate <=> 2-(alpha-Hydroxyethyl)thiamine diphosphate + CO2 (R00014, EC 1.2.4.1). Catalysed by pyruvate dehydrogenase E1 component subunit alpha: EN72_05125; pyruvate dehydrogenase E1 component subunit beta: EN72_05130.
(2) 2-(alpha-Hydroxyethyl)thiamine diphosphate + Enzyme N6-(lipoyl)lysine <=> [Dihydrolipoyllysine-residue acetyltransferase] S-acetyldihydrolipoyllysine + Thiamin diphosphate (R03270, EC 1.2.4.1). Catalysed by pyruvate dehydrogenase E1 component subunit alpha: EN72_05125; pyruvate dehydrogenase E1 component subunit beta: EN72_05130.
(3) [Dihydrolipoyllysine-residue acetyltransferase] S-acetyldihydrolipoyllysine <=> Acetyl-CoA + Enzyme N6-(dihydrolipoyl)lysine. Acetyl-CoA + Enzyme N6-(dihydrolipoyl)lysine <=> CoA + [Dihydrolipoyllysine-residue acetyltransferase] S-acetyldihydrolipoyllysine (R02569, EC 2.3.1.12). Catalysed by pyruvate dehydrogenase E2 component (dihydrolipoyllysine-residue acetyltransferase): EN72_05135.
  Alternative to steps 1-3: Pyruvate => Acetyl-CoA. Pyruvate + CoA + NAD+ <=> Acetyl-CoA + CO2 + NADH + H+ (R00209, EC 1.2.1.104). Catalysed by pyruvate dehydrogenase E1 component subunit alpha: EN72_05125; pyruvate dehydrogenase E1 component subunit beta: EN72_05130; dihydrolipoyl dehydrogenase: EN72_05140; pyruvate dehydrogenase E2 component (dihydrolipoyllysine-residue acetyltransferase): EN72_05135.
(4) Enzyme N6-(dihydrolipoyl)lysine <=> Enzyme N6-(lipoyl)lysine. Enzyme N6-(dihydrolipoyl)lysine + NAD+ <=> Enzyme N6-(lipoyl)lysine + NADH + H+ (R07618, EC 1.8.1.4). Catalysed by dihydrolipoyl dehydrogenase: EN72_05140.

[Further reactions]
  D-Fructose 1,6-bisphosphate => D-Fructose 6-phosphate. D-Fructose 1,6-bisphosphate + H2O <=> D-Fructose 6-phosphate + Orthophosphate (R00762, EC 3.1.3.11). Catalysed by fructose-1,6-bisphosphatase III: EN72_02965.
  beta-D-Glucose => beta-D-Glucose 6-phosphate. ATP + beta-D-Glucose <=> ADP + beta-D-Glucose 6-phosphate (R01600, EC 2.7.1.2). Catalysed by glucokinase: EN72_02745.
  alpha-D-Glucose 6-phosphate <=> beta-D-Glucose 6-phosphate (R02739, EC 5.3.1.9). Catalysed by glucose-6-phosphate isomerase: pgi.
  alpha-D-Glucose 6-phosphate <=> beta-D-Fructose 6-phosphate (R02740, EC 5.3.1.9). Catalysed by glucose-6-phosphate isomerase: pgi.
  D-Glyceraldehyde 3-phosphate => 3-Phospho-D-glycerate. D-Glyceraldehyde 3-phosphate + NADP+ + H2O <=> 3-Phospho-D-glycerate + NADPH + H+ (R01058, EC 1.2.1.9). Catalysed by glyceraldehyde-3-phosphate dehydrogenase (NADP+): EN72_04850.
  Pyruvate <=> Phosphoenolpyruvate. ATP + Pyruvate + Orthophosphate <=> AMP + Phosphoenolpyruvate + Diphosphate (R00206, EC 2.7.9.1). Catalysed by pyruvate, orthophosphate dikinase: EN72_09025.
  (S)-Lactate <=> Pyruvate. (S)-Lactate + NAD+ <=> Pyruvate + NADH + H+ (R00703, EC 1.1.1.27). Catalysed by L-lactate dehydrogenase: EN72_00910, EN72_05385.
  Ethanol <=> Acetaldehyde. Ethanol + NAD+ <=> Acetaldehyde + NADH + H+ (R00754, EC 1.1.1.1). Catalysed by acetaldehyde dehydrogenase / alcohol dehydrogenase: EN72_00445; alcohol dehydrogenase, propanol-preferring: adhP (EN72_00450).
  D-Glucose 1-phosphate <=> alpha-D-Glucose 6-phosphate (R00959, EC 5.4.2.2). Catalysed by phosphoglucomutase: EN72_02850, EN72_05955.
  Salicin 6-phosphate => beta-D-Glucose 6-phosphate. Salicin 6-phosphate + H2O <=> Salicyl alcohol + beta-D-Glucose 6-phosphate (R05134, EC 3.2.1.86). Catalysed by 6-phospho-beta-glucosidase: EN72_04695, EN72_06125.
  Arbutin 6-phosphate => beta-D-Glucose 6-phosphate. Arbutin 6-phosphate + H2O <=> Hydroquinone + beta-D-Glucose 6-phosphate (R05133, EC 3.2.1.86). Catalysed by 6-phospho-beta-glucosidase: EN72_04695, EN72_06125.

[Compounds on the reference map, across all species]
Pyruvate; Acetyl-CoA; D-Glucose; Acetate; Oxaloacetate; Thiamin diphosphate; Phosphoenolpyruvate; Acetaldehyde; D-Fructose 6-phosphate; D-Glucose 1-phosphate; Glycerone phosphate; D-Glyceraldehyde 3-phosphate; (S)-Lactate; 3-Phospho-D-glycerate; beta-D-Glucose; 3-Phospho-D-glyceroyl phosphate; alpha-D-Glucose; D-Fructose 1,6-bisphosphate; Ethanol; 2-Phospho-D-glycerate; alpha-D-Glucose 6-phosphate; 2,3-Bisphospho-D-glycerate; beta-D-Glucose 6-phosphate; Salicin; 2-(alpha-Hydroxyethyl)thiamine diphosphate; Arbutin; Arbutin 6-phosphate; Salicin 6-phosphate; Enzyme N6-(lipoyl)lysine; Enzyme N6-(dihydrolipoyl)lysine; [Dihydrolipoyllysine-residue acetyltransferase] S-acetyldihydrolipoyllysine

[Modules complete in this genome]
  Glycolysis, core module involving three-carbon compounds (M00002)
  Glycolysis (Embden-Meyerhof pathway), glucose => pyruvate (M00001)
  Pyruvate oxidation, pyruvate => acetyl-CoA (M00307)

[Related pathways]
  Citrate cycle (TCA cycle); Pentose phosphate pathway; Starch and sucrose metabolism; Pyruvate metabolism; Propanoate metabolism; Carbon fixation by Calvin cycle
